AGORA2 Streptococcus mitis SK1080: Valine, leucine, and isoleucine metabolism
Organism: Streptococcus mitis SK1080
24 reactions and 16 genes.

- (R)-2,3-Dihydroxy-3-methylbutanoate => 3-methyl-2-oxobutanoate + H2O in the cytosol. dihydroxy-acid dehydratase (2,3-dihydroxy-3-methylbutanoate) (EC 4.2.1.9), encoded by 1008453.3.1226.peg. MetaNetX MNXR68691.
- 3-Carboxy-3-hydroxy-4-methylpentanoate + CoA + H+ <=> 3-methyl-2-oxobutanoate + Acetyl-CoA + H2O in the cytosol. 3-methyl-2-oxobutanoate synthase (EC 2.3.3.13, 4.1.3.12), encoded by 1008453.3.758.peg. MetaNetX MNXR3135.
- 2-Oxoglutarate + L-valine <=> 3-methyl-2-oxobutanoate + L-glutamate in the cytosol. Valine Transaminase (EC 2.6.1.42, 2.6.1.6), encoded by 1008453.3.442_18.peg. KEGG R01214; MetaNetX MNXR96230.
- 2-Oxoglutarate + L-isoleucine <=> 3-methyl-2-oxopentanoate + L-glutamate in the cytosol. Isoleucine Transaminase (EC 2.6.1.42), encoded by 1008453.3.442_18.peg. Rhea 24804; KEGG R02199; MetaNetX MNXR96228.
- 3-methyl-2-oxopentanoate + CoA + NAD+ => 2-methylbutanoyl-CoA(4-) + CO2 + NADH in the cytosol. 2-oxoisovalerate dehydrogenase (acylating; 3-methyl-2-oxopentanoate) (EC 1.2.1.25), no gene assigned. MetaNetX MNXR79602.
- 2-Oxoglutarate + L-leucine <=> 4-methyl-2-oxopentanoate + L-glutamate in the cytosol. Leucine Transaminase (EC 2.6.1.42, 2.6.1.6, 2.6.1.67), encoded by 1008453.3.442_18.peg. Rhea 18324; KEGG R01090; MetaNetX MNXR96229.
- 4-methyl-2-oxopentanoate + CoA + NAD+ <=> CO2 + Isovaleryl-CoA + NADH in the cytosol. 2-oxoisovalerate dehydrogenase (acylating; 4-methyl-2-oxopentaoate) (EC 1.2.1.25), no gene assigned. MetaNetX MNXR3955.
- D-erythro-3-Methylmalate + NAD+ => 2-Oxobutanoate + CO2 + NADH in the cytosol. (2R,3S)-3-methylmalate:NAD+ oxidoreductase, encoded by 1008453.3.759.peg.
- 2-Oxobutanoate + Hydroxy ethyl Thiamin diphosphate <=> (S)-2-Aceto-2-hydroxybutanoate + Thiamine diphosphate in the cytosol. (S)-2-Aceto-2-hydroxybutanoate pyruvate-lyase (carboxylating) (EC 2.2.1.6), encoded by 1008453.3.365_6.peg or 1008453.3.366_7.peg. MetaNetX MNXR79679.
- (S)-2-Aceto-2-hydroxybutanoate <=> (R)-3-Hydroxy-3-methyl-2-oxopentanoate in the cytosol. (S)-2-Aceto-2-hydroxybutanoate isomerase (EC 1.1.1.86, 5.4.99.3), encoded by (ilvC or HMPREF9957_RS04620) or (HMPREF9957_RS04620 or ilvC). MetaNetX MNXR76597.
- (R)-2,3-Dihydroxy-3-methylpentanoate + NADP+ <=> (R)-3-Hydroxy-3-methyl-2-oxopentanoate + H+ + NADPH in the cytosol. (R)-2,3-Dihydroxy-3-methylpentanoate:NADP+ oxidoreductase (EC 1.1.1.86), encoded by (HMPREF9957_RS04620 or ilvC) or (ilvC or HMPREF9957_RS04620). MetaNetX MNXR83171.
- (S)-2-Aceto-2-hydroxybutanoate + H+ + NADPH <=> (R)-2,3-Dihydroxy-3-methylpentanoate + NADP+ in the cytosol. ketol-acid reductoisomerase (2-Acetolactate) (EC 1.1.1.86), encoded by 1008453.3.367.peg.
- (R)-2,3-Dihydroxy-3-methylpentanoate => 3-methyl-2-oxopentanoate + H2O in the cytosol. Dihydroxy-acid dehydratase (2,3-dihydroxy-3-methylpentanoate) (EC 4.2.1.9), encoded by 1008453.3.1226.peg. MetaNetX MNXR79704.
- H+ + Pyruvate + Thiamine diphosphate => CO2 + Hydroxy ethyl Thiamin diphosphate in the cytosol. pyruvatethiamin diphosphate acetaldehydetransferase (EC 2.2.1.6), encoded by (HMPREF9957_RS04610 and (HMPREF9957_RS04615 or ilvN)) or WP_000411735.1. MetaNetX MNXR73600.
- (S)-2-Acetolactate + Thiamine diphosphate <=> Hydroxy ethyl Thiamin diphosphate + Pyruvate in the cytosol. 2-Acetolactate pyruvate-lyase (carboxylating) (EC 2.2.1.6), encoded by 1008453.3.365_6.peg or 1008453.3.366_7.peg. MetaNetX MNXR70454.
- H+ + 2 Pyruvate => (S)-2-Acetolactate + CO2 in the cytosol. acetolactate synthase (EC 2.2.1.6), encoded by WP_000411735.1. MetaNetX MNXR68259.
- (S)-2-Acetolactate <=> 2-Oxo-3-hydroxyisovalerate in the cytosol. (S)-2-Acetolactate isomerase (EC 5.4.99.3, 1.1.1.86), encoded by 1008453.3.367.peg. MetaNetX MNXR74397.
- (R)-2,3-Dihydroxy-3-methylbutanoate + NADP+ <=> 2-Oxo-3-hydroxyisovalerate + H+ + NADPH in the cytosol. ketol-acid reductoisomerase (2,3-dihydroxy-3-methylbutanoate) (EC 1.1.1.86), encoded by 1008453.3.367.peg. MetaNetX MNXR74267.
- (R)-2,3-Dihydroxy-3-methylbutanoate + NADP+ <=> (S)-2-Acetolactate + H+ + NADPH in the cytosol. ketol-acid reductoisomerase (2,3-dihydroxy-3-methylbutanoate) (EC 1.1.1.86), encoded by 1008453.3.367.peg. MetaNetX MNXR69294.
- 3-Carboxy-2-hydroxy-4-methylpentanoate + NAD+ <=> 3-Carboxy-4-methyl-2-oxopentanoate + H+ + NADH in the cytosol. 3-isopropylmalate dehydrogenase (EC 1.1.1.85), encoded by 1008453.3.759.peg. MetaNetX MNXR3132.
- 3-Carboxy-4-methyl-2-oxopentanoate + H+ => 4-methyl-2-oxopentanoate + CO2 in the cytosol. 2-Oxo-4-methyl-3-carboxypentanoate decarboxylation (EC 1.1.1.85), no gene assigned. MetaNetX MNXR3962.
- 3-Carboxy-2-hydroxy-4-methylpentanoate <=> 2-Isopropylmaleate + H2O in the cytosol. 3-isopropylmalate dehydratase (EC 4.2.1.33), encoded by 1008453.3.761_15.peg or 1008453.3.762_16.peg. MetaNetX MNXR3134.
- 2-Isopropylmaleate + H2O <=> 3-Carboxy-3-hydroxy-4-methylpentanoate in the cytosol. 2-isopropylmalate hydratase (EC 4.2.1.33), encoded by 1008453.3.761_15.peg or 1008453.3.762_16.peg. MetaNetX MNXR3133.
- L-erythro-3-Methylmalyl-CoA <=> H2O + H+ + Mesaconyl-CoA in the cytosol. (2R,3S)-2-methylmalyl-CoA hydro-lyase (2-methylfumaryl-CoA-forming), encoded by WP_000400063.1.

Genes: HMPREF9957_RS04620, ilvC, 1008453.3.758.peg, 1008453.3.365_6.peg, 1008453.3.366_7.peg, WP_000411735.1, HMPREF9957_RS04610, HMPREF9957_RS04615, ilvN, 1008453.3.367.peg, 1008453.3.1226.peg, 1008453.3.442_18.peg, 1008453.3.759.peg, 1008453.3.761_15.peg, 1008453.3.762_16.peg, WP_000400063.1